SRR9206178.asm1 (Gibbons-Lab/2021_microbiome_course_data), a genome-scale metabolic model of an organism or community that the file does not name: subsystems with one or two reactions
The model file names no subsystems; reactions are grouped by the subsystem or pathway that their identifiers have in BiGG, VMH, KEGG or MetaCyc, so a group may be only a fragment of its pathway.

1. R Propane 1 2 diol dehydratase
   (R)-Propane-1,2-diol → H2O + Propanal  (cytosol)
Subsystem: 1 2 Propanediol Catabolism

1. 1,3-propanediol dehydrogenase
   H+ + L-Lactaldehyde + NADPH ⇌ 1,3-Propanediol + NADP+  (cytosol)
   Genes: k141_17_82
Subsystem: Alternate Carbon

1. 2-dehydropantoate formaldehyde-lyase (3-methyl-2-oxobutanoate-forming), EC 2.1.2.11, 4.1.2.12
   2-Dehydropantoate ⇌ 3-Methyl-2-oxobutanoate + Formaldehyde  (cytosol)
   Genes: k141_17_542
2. Pantoate---beta-alanine ligase, EC 6.3.2.1
   Beta-Alanine + ATP + (R)-Pantoate → AMP + H+ + (R)-Pantothenate + Diphosphate  (cytosol)
   Genes: k141_42_100
Subsystem: Pantothenate and CoA biosynthesis

1. 2 succinyl 6 hydroxy 2 4 cyclohexadiene 1 carboxylate synthase, EC 2.2.1.9, 2.5.1.64, 4.1.1.71, 4.1.3.-, 4.2.99.20
   2-Oxoglutarate + H+ + Isochorismate ⇌ 2-Succinyl-6-hydroxy-2,4-cyclohexadiene-1-carboxylate + CO2 + Pyruvate  (cytosol)
   Genes: k141_29_150
2. R05611
   All-trans-Heptaprenyl diphosphate + Isopentenyl diphosphate → All-trans-Octaprenyl diphosphate + Diphosphate  (cytosol)
   Genes: k141_9_17
Subsystem: Ubiquinone and other terpenoid-quinone biosynthesis

1. Alpha-N-arabinofuranosidase
   Alpha-L-Arabinan (3 subunits) + 2 H2O → 3 L-Arabinose  (extracellular space)
   Genes: k141_30_138
2. Arabinose reductase, EC 1.1.1.2, 1.1.1.21
   L-Arabinose + H+ + NADPH → L Arabinitol + NADP+  (cytosol)
   Genes: k141_17_630 or k141_32_154 or k141_46_21
Subsystem: Pentose and glucuronate interconversions

1. Acetolactate synthase (step 2)
   2-(alpha-Hydroxyethyl)thiamine diphosphate + Pyruvate → (S)-2-Acetolactate + Thiamine diphosphate  (cytosol)
   Genes: k141_51_69 or k141_58_296
Subsystem: Amino acid metabolism: Valine, Leucine and Isoleucine biosynthesis

1. Acetoin dehydrogenase
   R Acetoin + CoA + NAD+ → Acetaldehyde + Acetyl-CoA + H+ + NADH  (cytosol)
   Genes: k141_51_66 and k141_51_69
Subsystem: Alternate Carbon, Butanediol Metabolism

1. MNXR85327, EC 3.5.1.90
   Adenosyl cobinamide + H2O ⇌ Adenosyl-cobyric acid + 1-Aminopropan-2-ol  (cytosol)
   Genes: k141_46_6
Subsystem: Vitamins & Cofactor Biosynthesis

1. 2 aminoethylphosphonate pyruvate transaminase, EC 2.6.1.37
   2-Aminoethylphosphonate + Pyruvate → Phosphonoacetaldehyde + L-Alanine + H+  (cytosol)
   Genes: k141_58_232 or (k141_17_973 and k141_58_232)
2. Phosphonoacetaldehyde hydrolase, EC 3.11.1.1
   Phosphonoacetaldehyde + H2O → Acetaldehyde + Phosphate  (cytosol)
   Genes: k141_58_232 or k141_58_233 or k141_58_346
Subsystem: aminophosphonate metabolism

1. 2 aminoethylphosphonate pyruvate transaminase
   2-Aminoethylphosphonate + Pyruvate ⇌ L-Alanine + Phosphonoacetaldehyde + H+  (cytosol)
   Genes: k141_58_232
2. Phosphonoacetaldehyde hydrolase
   H2O + Phosphonoacetaldehyde → Acetaldehyde + Phosphate  (cytosol)
   Genes: k141_58_233
Subsystem: Phosphonate and phosphinate metabolism

1. 4 amino 5 hydroxymethyl 2 methylpyrimidine synthetase
   5-amino-1-(5-phospho-D-ribosyl)imidazole + H2O → 4-Amino-5-hydroxymethyl-2-methylpyrimidine + Glycolaldehyde + 0.5 O2 + Phosphate  (cytosol)
   Genes: k141_17_191
2. Biotin synthase, EC 2.8.1.6
   Dethiobiotin + 2 Sulfur → Biotin + Hydrogen sulfide  (cytosol)
   Genes: k141_51_52
Subsystem: Coenzymes and prosthetic groups

1. O-aceytlhomoserine thiol lyase
   O Acetyl L homoserine + Hydrogen sulfide → Acetate + L-Homocysteine + H+  (cytosol)
   Genes: k141_29_115
Subsystem: Amino acid metabolism: Cysteine and Methionine metabolism

1. Phosphoribosylaminoimidazole carboxylase  ATP dependent
   5-amino-1-(5-phospho-D-ribosyl)imidazole + ATP + CO2 + H2O → 5-amino-1-(5-phospho-D-ribosyl)imidazole-4-carboxylate + ADP + 2 H+ + Phosphate  (cytosol)
   Genes: k141_6_30
2. Phosphoribosylamine---glycine ligase, EC 6.3.4.13
   ATP + Glycine + 5-Phospho-beta-D-ribosylamine ⇌ ADP + N1-(5-Phospho-D-ribosyl)glycinamide + H+ + Phosphate  (cytosol)
   Genes: k141_9_25
Subsystem: Purine metabolism (De novo)

1. Phosphoribosylaminoimidazole carboxylase, EC 4.1.1.21
   5-amino-1-(5-phospho-D-ribosyl)imidazole + CO2 ⇌ 5-amino-1-(5-phospho-D-ribosyl)imidazole-4-carboxylate + H+  (cytosol)
   Genes: k141_6_30 or (k141_17_535 and k141_6_30)
Subsystem: IMP Biosynthesis

1. Alcohol dehydrogenase  glycerol  NADP, EC 1.1.1.2, 1.1.1.21, 1.1.1.372, 1.1.1.72
   D-Glyceraldehyde + H+ + NADPH ⇌ Glycerol + NADP+  (cytosol)
   Genes: k141_13_92 or k141_17_610 or k141_17_630 or k141_32_154 or k141_46_21
Subsystem: Glycerolipid metabolism

1. S-adenosylmethione:2-demthylmenaquinone methyltransferase (menaquinone 8)
   2-Demethylmenaquinone 8 + S-Adenosyl-L-methionine + H+ → S-Adenosyl-L-homocysteine + Menaquinol 8  (cytosol)
   Genes: k141_32_231
Subsystem: Ubiquinone Biosynthesis

1. Nalpha-(beta-alanyl)-L-histidine hydrolase IR
   L-Carnosine + H2O → Beta-Alanine + L-Histidine  (cytosol)
   Genes: k141_30_316
2. B alanine pyruvate aminotransferase, EC 2.6.1.18
   Beta-Alanine + Pyruvate ⇌ L-Alanine + Malonate semialdehyde  (cytosol)
   Genes: k141_51_52
Subsystem: beta-Alanine metabolism

1. Adenosine 5'-phosphosulfate reductase;, EC 1.8.4.10
   Adenosine 5'-phosphosulfate + Reduced thioredoxin → AMP + 2 H+ + Sulfite + Oxidized thioredoxin  (cytosol)
   Genes: k141_30_249 or k141_32_43
2. Metanesulfonate reductase  NADPH2, EC 1.8.2.2
   Methanethiol + 3 H2O + 3 NADP+ ⇌ 4 H+ + Methanesulfonate + 3 NADPH  (cytosol)
Subsystem: Sulfur metabolism

1. Arginine/ornithine antiporter
   L-Arginine [extracellular space] + Ornithine [cytosol] ⇌ L-Arginine [cytosol] + Ornithine [extracellular space]
   Genes: k141_32_9
Subsystem: ARG transport

1. Aspartate 4-decarboxylase, EC 4.1.1.12
   L-Aspartate + H+ → L-Alanine + CO2  (cytosol)
   Genes: k141_29_9
Subsystem: Alanine, aspartate and glutamate metabolism

1. Beta glucosidase  periplasmic
   Cellobiose + H2O → 2 D-Glucose  (periplasm)
   Genes: k141_6_38
Subsystem: Cell Envelope Biosynthesis, Cellulose Metabolism

1. Beta ureidopropionase
   3-Ureidoisobutyrate + H2O + 2 H+ → L-3-Amino-isobutanoate + CO2 + Ammonium  (cytosol)
Subsystem: Alternate Carbon and Nitrogen source, Nucleotide Metabolism

1. Catalase, EC 1.11.1.21, 1.11.1.6
   2 Hydrogen peroxide → 2 H2O + O2  (cytosol)
   Genes: k141_29_212
2. Superoxide dismutase, EC 1.15.1.1
   2 H+ + 2 Superoxide anion → Hydrogen peroxide + O2  (cytosol)
   Genes: k141_17_195
Subsystem: ROS Detoxification

1. Choline dehydrogenase, EC 1.1.1.1
   Choline + NAD+ → Betaine aldehyde + H+ + NADH  (cytosol)
   Genes: k141_13_92
Subsystem: Other Amino Acid Metabolism

1. Choline dehydrogenase  FAD dependent, EC 1.1.99.1
   Choline + FAD → Betaine aldehyde + FADH2  (cytosol)
   Genes: k141_13_92
Subsystem: Other function

1. CHOLINE-SULFATASE-RXN, EC 3.1.6.6
   Choline sulfate + H2O → Choline + H+ + Sulfate  (cytosol)
   Genes: k141_4_8
Subsystem: Alternate Carbon and Nitrogen source, Amines and Polyamines Metabolism

1. D Amino acid dehydrogenase  D met
   FAD + H2O + D-Methionine → 2-keto-4-methylthiobutyrate + FADH2 + Ammonium  (cytosol)
Subsystem: Alternate Carbon and Nitrogen source, D Amino acids Metabolism

1. Dihydoorotic acid dehydrogenase, EC 1.3.1.14
   NADH + Orotate + H+ → (S)-Dihydroorotate + NAD+  (cytosol)
   Genes: k141_17_292
Subsystem: Pyrimidine Biosynthesis

1. 2 5 diketo D gluconate reductase
   2,5-diketo-D-gluconate + H+ + NADPH → 2-Dehydro-D-gluconate + NADP+  (cytosol)
Subsystem: Alternate Carbon, Ascorbate and Aldarate Metabolism

1. Enolase-phosphatase E1, EC 3.1.3.77
   2,3-diketo-5-methylthio-1-phosphopentane + H2O → 1,2-Dihydroxy-5-(methylthio)pent-1-en-3-one + Phosphate  (cytosol)
Subsystem: Methionine Salvage

1. Menaquinone:FAD oxidoreductase
   FADH2 + Menaquinone 8 → FAD + Menaquinol 8  (cytosol)
   Genes: k141_33_27 or (k141_33_26 and k141_33_27)
Subsystem: Energy Metabolism

1. FNRR3
   Oxidized ferredoxin + Hydrogen → Reduced ferredoxin + 2 H+  (cytosol)
   Genes: k141_58_401
2. Succinyl-coA reductase (NADPH), EC 1.2.1.76
   H+ + NADPH + Succinyl-CoA ⇌ CoA + NADP+ + Succinic semialdehyde  (cytosol)
Subsystem: Oxidoreduction of electron transfer metabolites

1. Farnesyltranstransferase, EC 2.5.1.29
   Farnesyl diphosphate + Isopentenyl diphosphate → Geranylgeranyl diphosphate + Diphosphate  (cytosol)
   Genes: k141_13_318 or k141_58_279 or k141_9_17
Subsystem: Cholesterol metabolism

1. GDOCBIK
   Adenosyl cobinamide + GTP ⇌ Adenosyl cobinamide phosphate + GDP + H+  (cytosol)
   Genes: k141_17_254
Subsystem: Vitamin B12 and protoheme metabolism

1. Glucan hydrolysis by beta-1,4- and beta-1,3 glucosidase
   Beta-1,3/1,4-glucan (Barley, n=4, Glc beta1->3,4 Glc) + 3 H2O → 4 D-Glucose  (cytosol)
   Genes: k141_32_163 or k141_58_353
2. Glucan hydrolysis by beta-1,4- and beta-1,3 glucosidase
   Beta-1,3/1,4-glucan (Barley, n=6, Glc beta1->3,4 Glc) + 5 H2O → 6 D-Glucose  (cytosol)
   Genes: k141_32_163 or k141_58_353
Subsystem: Glucan Metabolism

1. 4-aminobutyrate/glutamate antiport
   4-Aminobutanoate [cytosol] + L-Glutamate [extracellular space] ⇌ 4-Aminobutanoate [extracellular space] + L-Glutamate [cytosol]
   Genes: k141_13_337
Subsystem: Putative Transporters

1. Gylcine dehydrogenase (deamidating)
   Glyoxylate + H+ + NADH + Ammonium → Glycine + H2O + NAD+  (cytosol)
   Genes: k141_29_47
Subsystem: Photorespiration/Glyoxylate Degredation

1. Glyoxalase I; Ni-dependent, EC 4.4.1.5
   (R)-S-Lactoylglutathione ⇌ Reduced glutathione + Methylglyoxal  (cytosol)
   Genes: k141_29_71
2. Phosphoketolase (fructose-6-phosphate utilizing)
   D-Fructose 6-phosphate + Phosphate → Acetyl phosphate + D-Erythrose 4-phosphate + H2O  (cytosol)
Subsystem: Calvin cycle/Pentose phosphate pathway

1. Glutathione peroxidase, EC 1.11.1.9
   2 Reduced glutathione + Hydrogen peroxide → Oxidized glutathione + 2 H2O  (extracellular space)
   Genes: k141_58_395
2. Glutathione peridoxase, EC 1.11.1.9
   2 Reduced glutathione + Hydrogen peroxide → Oxidized glutathione + 2 H2O  (cytosol)
   Genes: k141_17_386 or k141_29_199 or k141_58_395
Subsystem: Glutathione metabolism

1. Hydroxylamine reductase, EC 1.7.1.10, 1.7.99.1
   2 H+ + Hydroxylamine + NADH ⇌ H2O + NAD+ + Ammonium  (cytosol)
   Genes: k141_17_556
2. NTRARz
   Nitrate + Reduced thioredoxin → H2O + Nitrite + Oxidized thioredoxin  (cytosol)
   Genes: k141_17_386
Subsystem: Nitrite metabolism

1. Trans-hexaprenyltranstransferase, EC 2.5.1.-
   All trans Hexaprenyl diphosphate + Isopentenyl diphosphate → All-trans-Heptaprenyl diphosphate + Diphosphate  (cytosol)
   Genes: k141_9_17
Subsystem: Teichoic acid biosynthesis

1. 3-Mercaptopyruvate:Cyanide Sulfurtransferase
   Mercaptopyruvate + Sulfite → Pyruvate + Thiosulfate  (cytosol)
Subsystem: Sulfite metabolism

1. Isocitrate dehydrogenase (NAD), EC 1.1.1.286, 1.1.1.41
   Isocitrate + NAD+ ⇌ 2-Oxoglutarate + CO2 + NADH  (cytosol)
   Genes: k141_58_288
Subsystem: Citrate cycle (TCA cycle)

1. Branched-chain-amino-acid transaminase
   (S)-3-Methyl-2-oxopentanoate + L-Glutamate ⇌ 2-Oxoglutarate + L-Isoleucine  (cytosol)
   Genes: k141_41_129
2. VOR2bE
   3-Methyl-2-oxobutanoate + CoA + Oxidized ferredoxin → CO2 + Reduced ferredoxin + H+ + Isobutyryl-CoA  (cytosol)
   Genes: k141_51_85
Subsystem: Stickland Reaction

1. B-ketoacyl synthetase (palmitate, n-C16:0), EC 2.3.1.41, 2.3.1.85
   Acetyl-CoA + 20 H+ + 7 Malonyl CoA + 14 NADPH → 7 CO2 + 8 CoA + 6 H2O + Hexadecanoate (n-C16:0) + 14 NADP+  (cytosol)
   Genes: (k141_13_56 and k141_34_19) or (k141_13_56 and k141_17_394 and k141_25_17) or (k141_13_56 and k141_17_394 and k141_25_17 and k141_32_221 and k141_34_19)
Subsystem: Fatty acid elongation

1. Potassium transport out via proton antiport
   H+ [extracellular space] + Potassium [cytosol] → H+ [cytosol] + Potassium [extracellular space]
   Genes: k141_32_181
2. Cation Diffusion Facilitator (Cdf) Tcdb:2.A.4.2.3
   Zinc [extracellular space] → Zinc [cytosol]
   Genes: k141_13_123 or k141_29_193 or k141_4_94 or k141_58_121
Subsystem: Channel-type facilitator

1. LDH D1
   D-Lactate + Menaquinone 6 → Menaquinol 6 + Pyruvate  (cytosol)
   Genes: k141_13_245
2. NDH 1
   3 H+ [cytosol] + Menaquinone 6 [cytosol] + NADPH [cytosol] → 2 H+ [extracellular space] + Menaquinol 6 [cytosol] + NADP+ [cytosol]
   Genes: k141_32_179 and k141_32_180 and k141_32_181 and k141_32_185 and k141_32_187 and k141_32_188
Subsystem: Respiratory chain

1. Laminaribiase
   H2O + Laminaribiose → 2 D-Glucose  (cytosol)
   Genes: k141_32_163 or k141_58_353
Subsystem: Laminarine Metabolism

1. MCBTS3
   ATP + (R)-3-Hydroxybutanoate + 2 L-Lysine + 2 NADP+ + 3.5 O2 + Octanoyl-CoA (n-C8:0CoA) + Salicylate + L-Serine → ADP + Carboxymycobactin T (R=8 carbon, final carbon is carboxyl group) + CO2 + CoA + 5 H2O + 2 H+ + 2 NADPH + Phosphate  (cytosol)
   Genes: k141_17_394 and k141_30_352 and k141_30_81
Subsystem: Membrane Metabolism

1. Mehler reaction, EC 1.6.3.2
   H+ + NADPH + 0.5 O2 → H2O + NADP+  (cytosol)
   Genes: k141_42_120
Subsystem: Photosynthesis

1. 2-C-methyl-D-erythritol 4-phosphate cytidylyltransferase
   2-C-methyl-D-erythritol 4-phosphate + CTP + H+ → 4-(cytidine 5'-diphospho)-2-C-methyl-D-erythritol + Diphosphate  (cytosol)
   Genes: k141_43_34
Subsystem: Cofactor and Prosthetic Group Biosynthesis, Terpenoid backbone biosynthesis

1. Myo-inositol 1-phosphatase
   H2O + 1D-myo-Inositol 1-phosphate → Myo-Inositol + Phosphate  (cytosol)
   Genes: k141_6_55
2. UDP-N-acetylglucosamine 1-carboxyvinyltransferase
   Phosphoenolpyruvate + UDP-N-acetyl-D-glucosamine → Phosphate + UDP-N-acetyl-3-O-(1-carboxyvinyl)-D-glucosamine  (cytosol)
   Genes: k141_58_239
Subsystem: Cell Wall/Membrane/Envelope Metabolism

1. Myo Inositol 1 phosphate synthase, EC 5.5.1.4
   D-Glucose 6-phosphate → 1D-myo-Inositol 1-phosphate  (cytosol)
   Genes: k141_33_42
Subsystem: Inositol phosphate metabolism

1. 5, 10 methylenetetrahydrofolate reductase NADPH, EC 1.5.1.20
   2 H+ + 5,10-Methylenetetrahydrofolate + NADPH → 5-Methyltetrahydrofolate + NADP+  (cytosol)
   Genes: k141_25_41 or k141_30_274
Subsystem: Cofactor biosynthesis: Folate biosynthesis

1. Ammomnium proton dissociation
   H+ + Ammonia ⇌ Ammonium  (cytosol)
   Genes: none (spontaneous)
Subsystem: Other

1. Nucleoside-triphosphatase (ATP), EC 3.6.1.15, 3.6.1.3, 3.6.1.5, 3.6.1.8, 3.6.3.1, 3.6.3.10, 3.6.3.11, 3.6.3.12, 3.6.3.14, 3.6.3.15, 3.6.3.16, 3.6.3.17, 3.6.3.18, 3.6.3.19, 3.6.3.2, 3.6.3.20, 3.6.3.21, 3.6.3.22, 3.6.3.23, 3.6.3.24, 3.6.3.25, 3.6.3.26, 3.6.3.27, 3.6.3.28, 3.6.3.29, 3.6.3.3, 3.6.3.30, 3.6.3.31, 3.6.3.32, 3.6.3.33, 3.6.3.34, 3.6.3.35, 3.6.3.36, 3.6.3.37, 3.6.3.38, 3.6.3.39, 3.6.3.4, 3.6.3.40, 3.6.3.41, 3.6.3.42, 3.6.3.43, 3.6.3.44, 3.6.3.46, 3.6.3.47, 3.6.3.48, 3.6.3.49, 3.6.3.5, 3.6.3.50, 3.6.3.51, 3.6.3.52, 3.6.3.53, 3.6.3.54, 3.6.3.6, 3.6.3.7, 3.6.3.8, 3.6.3.9, 3.6.4.1, 3.6.4.10, 3.6.4.11, 3.6.4.12, 3.6.4.13, 3.6.4.2, 3.6.4.3, 3.6.4.4, 3.6.4.5, 3.6.4.6, 3.6.4.7, 3.6.4.8, 3.6.4.9
   ATP + H2O → ADP + H+ + Phosphate  (cytosol)
   Genes: k141_29_232 or k141_32_21
2. ATP maintenance requirement, EC 3.6.1.15, 3.6.1.3, 3.6.1.5
   ATP + H2O → ADP + H+ + Phosphate  (cytosol)
Subsystem: Biomass and maintenance functions

1. PC2DHG
   Dihydrosirohydrochlorin + NADP+ → H+ + NADPH + Sirohydrochlorin  (cytosol)
   Genes: k141_17_202
Subsystem: Porphyrin and chlorophyll metabolism

1. Pyruvate dehydrogenase (lipoamide), EC 1.2.4.1
   H+ + Lipoamide + Pyruvate → S-Acetyldihydrolipoamide + CO2  (cytosol)
   Genes: k141_51_68
2. Pyruvate dehydrogenase (dihydrolipoamide) reversible, EC 2.3.1.12, 2.3.1.168
   S-Acetyldihydrolipoamide + CoA ⇌ Acetyl-CoA + Dihydrolipoamide  (cytosol)
   Genes: k141_51_68
Subsystem: Gluconeogenesis

1. Phenethylamine pqq  oxidoreductase  deaminating
   H2O + Phenethylamine + Pyrroloquinoline-quinone → Ammonium + Phenylacetaldehyde + Reduced pyrroloquinoline-quinone  (periplasm)
Subsystem: Aromatic Compounds Degradation, Phenylacetyl CoA Catabolom

1. Polyphosphate utilization  GDP dependent
   47 GDP + Polyphosphate 50 → 47 GTP + Inorganic triphosphate  (cytosol)
   Genes: k141_17_84
2. Polyphosphate kinase  PolyP synthesis
   47 ATP + Inorganic triphosphate ⇌ 47 ADP + Polyphosphate 50  (cytosol)
   Genes: k141_17_84
Subsystem: Inorganic polyphosphates metabolism

1. 4'-Phosphopantothenate:L-cysteine ligase, EC 6.3.2.5
   D-4'-Phosphopantothenate + ATP + L-Cysteine → N-((R)-4-Phosphopantothenoyl)-L-cysteine + AMP + H+ + Diphosphate  (cytosol)
   Genes: k141_30_99
Subsystem: CoA Biosynthesis

1. Pseudouridylate synthase
   Alpha-D-Ribose 5-phosphate + Uracil → H2O + Pseudouridine 5 phosphate  (cytosol)
   Genes: k141_13_303 or k141_17_182
Subsystem: Translation

1. Pyridoxine oxidase, EC 1.1.3.12, 1.4.3.5
   O2 + Pyridoxine → Hydrogen peroxide + Pyridoxal  (cytosol)
   Genes: k141_29_68
2. Pyridoxine:NADP+ 4-oxidoreductase, EC 1.1.1.65
   H+ + NADPH + Pyridoxal → NADP+ + Pyridoxine  (cytosol)
   Genes: k141_17_610
Subsystem: Vitamin B6 metabolism

1. Pyridoxal oxidase, EC 1.4.3.5
   2 Hydrogen peroxide + Pyridoxamine → 2 H2O + Ammonium + 0.5 O2 + Pyridoxal  (cytosol)
   Genes: k141_29_68
Subsystem: Pyridoxine Metabolism

1. Raffinose hydrolyzing enzyme, EC 3.2.1.26
   H2O + Raffinose → D-Fructose + Melibiose  (cytosol)
   Genes: k141_4_123
Subsystem: Raffinose Metabolism

1. Raffinose hydrolase, EC 3.2.1.26
   H2O + Raffinose → D-Fructose + Melibiose  (periplasm)
   Genes: k141_4_123
Subsystem: Alternate Carbon source

1. Sucrose phosphate synthase, EC 2.4.1.14
   D-Fructose 6-phosphate + UDPglucose → H+ + Sucrose 6-phosphate + UDP  (cytosol)
   Genes: k141_42_104
Subsystem: Glycogen and sucrose metabolism

1. Succinate:fumarate antiporter
   Fumarate [extracellular space] + Succinate [cytosol] ⇌ Fumarate [cytosol] + Succinate [extracellular space]
   Genes: k141_57_53
Subsystem: FUM transport

1. THZSN
   L-Cysteine + 1-deoxy-D-xylulose + L-Tyrosine → 4-Hydroxy-benzyl alcohol + 4-Methyl-5-(2-hydroxyethyl)-thiazole + CO2 + H2O + 2 H+ + Ammonium + Pyruvate  (cytosol)
   Genes: k141_17_188
Subsystem: Thiamin Biosynthesis

1. Tryptophan transaminase, EC 2.6.1.27
   2-Oxoglutarate + L-Tryptophan ⇌ L-Glutamate + Indolepyruvate  (cytosol)
   Genes: k141_13_393 or k141_51_38
Subsystem: Tryptophan metabolism

1. UDP-N-acetyl-D-glucosamine 2-epimerase (Hydrolysis), EC 3.2.1.183, 5.1.3.14, 5.1.3.7
   H2O + UDP-N-acetyl-D-glucosamine ⇌ N-Acetyl-D-mannosamine + H+ + UDP  (cytosol)
   Genes: k141_17_142 or k141_17_838 or k141_23_87 or k141_42_13 or k141_42_5
2. UDP-N-acetylglucosamine 4-epimerase, EC 5.1.3.2, 5.1.3.7
   UDP-N-acetyl-D-glucosamine ⇌ UDP-N-acetyl-D-galactosamine  (cytosol)
   Genes: k141_17_142 or k141_17_163 or k141_32_148
Subsystem: Aminosugar metabolism